# Nucleotide metabolism - Desulfofarcimen acetoxidans
KEGG pathway dae01232
Organism: Desulfofarcimen acetoxidans (Prokaryotes > Bacteria > Clostridia > Desulfofarcimen)
The steps and any description are KEGG's general ones. This genome's genes are matched to them by orthology.
Class: Pathway map

[Guanine ribonucleotide biosynthesis, IMP => GDP,GTP (module M00050, complete in this genome)]
1) IMP => Xanthosine 5'-phosphate. IMP + NAD+ + H2O <=> Xanthosine 5'-phosphate + NADH + H+ (R01130, EC 1.1.1.205). Catalysed by IMP dehydrogenase: Dtox_3087.
2) Xanthosine 5'-phosphate => GMP. ATP + Xanthosine 5'-phosphate + Ammonia <=> AMP + Diphosphate + GMP (R01230, EC 6.3.5.2). Catalysed by GMP synthase (glutamine-hydrolysing): Dtox_0724, Dtox_2875. Alternatively: ATP + Xanthosine 5'-phosphate + L-Glutamine + H2O <=> AMP + Diphosphate + GMP + L-Glutamate (R01231, EC 6.3.5.2). Catalysed by GMP synthase (glutamine-hydrolysing): Dtox_0724, Dtox_2875.
3) GMP <=> GDP. ATP + GMP <=> ADP + GDP (R00332, EC 2.7.4.8). Catalysed by guanylate kinase: Dtox_2318.
4) GDP <=> GTP. ATP + GDP <=> ADP + GTP (R00330, EC 2.7.4.6). Catalysed by nucleoside-diphosphate kinase: Dtox_0230.

[Pyrimidine ribonucleotide biosynthesis, UMP => UDP/UTP,CDP/CTP (module M00052, complete in this genome)]
1) UMP <=> UDP. ATP + UMP <=> ADP + UDP (R00158, EC 2.7.4.22). Catalysed by uridylate kinase: Dtox_3211.
2) UDP <=> UTP. ATP + UDP <=> ADP + UTP (R00156, EC 2.7.4.6). Catalysed by nucleoside-diphosphate kinase: Dtox_0230.
3) UTP => CTP. ATP + UTP + Ammonia <=> ADP + Orthophosphate + CTP (R00571, EC 6.3.4.2). Catalysed by CTP synthase: Dtox_0054. Alternatively: ATP + UTP + L-Glutamine + H2O <=> ADP + Orthophosphate + CTP + L-Glutamate (R00573, EC 6.3.4.2). Catalysed by CTP synthase: Dtox_0054.
4) CTP <=> CDP. ATP + CDP <=> ADP + CTP (R00570, EC 2.7.4.6). Catalysed by nucleoside-diphosphate kinase: Dtox_0230.

[Adenine ribonucleotide biosynthesis, IMP => ADP,ATP (module M00049, complete in this genome)]
1) IMP => N6-(1,2-Dicarboxyethyl)-AMP. GTP + IMP + L-Aspartate <=> GDP + Orthophosphate + N6-(1,2-Dicarboxyethyl)-AMP (R01135, EC 6.3.4.4). Catalysed by adenylosuccinate synthase: Dtox_0010.
2) N6-(1,2-Dicarboxyethyl)-AMP => AMP. N6-(1,2-Dicarboxyethyl)-AMP <=> Fumarate + AMP (R01083, EC 4.3.2.2). Catalysed by adenylosuccinate lyase: Dtox_0729, Dtox_3858.
3) AMP <=> ADP. ATP + AMP <=> 2 ADP (R00127, EC 2.7.4.3). Catalysed by adenylate kinase: Dtox_1338.
4) ADP <=> ATP. ATP + NDP <=> ADP + Nucleoside triphosphate (R00331, EC 2.7.4.6). Catalysed by nucleoside-diphosphate kinase: Dtox_0230.

[Pyrimidine deoxyribonucleotide biosynthesis, UDP => dTTP (module M00938, partly present)]
1) UDP <=> dUDP. Reaction R02018. No gene is listed for this step.
2) dUDP <=> dUTP. ATP + dUDP <=> ADP + dUTP (R02331, EC 2.7.4.6). Catalysed by nucleoside-diphosphate kinase: Dtox_0230.
3) dUTP => dUMP. dUTP + H2O <=> dUMP + Diphosphate (R02100, EC 3.6.1.23). Catalysed by dUTP diphosphatase: Dtox_1879, Dtox_3176, Dtox_3903.
4) dUMP => dTMP. dUMP + 5,10-Methylenetetrahydrofolate <=> Dihydrofolate + dTMP (R02101, EC 2.1.1.45). Catalysed by thymidylate synthase: Dtox_0188. Alternatively: 5,10-Methylenetetrahydrofolate + dUMP + NADPH + H+ <=> Tetrahydrofolate + dTMP + NADP+ (R06613, EC 2.1.1.148). Catalysed by thymidylate synthase (FAD): Dtox_1882, Dtox_3898.
5) dTMP => dTDP. ATP + dTMP <=> ADP + dTDP (R02094, EC 2.7.4.9). Catalysed by dTMP kinase: Dtox_0100.
6) dTDP <=> dTTP. ATP + dTDP <=> ADP + dTTP (R02093, EC 2.7.4.6). Catalysed by nucleoside-diphosphate kinase: Dtox_0230.

[Deoxyribonucleotide biosynthesis, ADP/GDP/CDP/UDP => dATP/dGTP/dCTP/dUTP (module M00053, partly present)]
1) ADP => dADP. Reaction R02017. No gene is listed for this step.
2) dADP <=> dATP. ATP + dADP <=> ADP + dATP (R01137, EC 2.7.4.6). Catalysed by nucleoside-diphosphate kinase: Dtox_0230.
3) New starting compound: GDP => dGDP. Reaction R02019. No gene is listed for this step.
4) dGDP <=> dGTP. ATP + dGDP <=> ADP + dGTP (R01857, EC 2.7.4.6). Catalysed by nucleoside-diphosphate kinase: Dtox_0230.
5) New starting compound: CDP => dCDP. Reaction R02024. No gene is listed for this step.
6) dCDP <=> dCTP. ATP + dCDP <=> ADP + dCTP (R02326, EC 2.7.4.6). Catalysed by nucleoside-diphosphate kinase: Dtox_0230.
7) New starting compound: UDP <=> dUDP. Reaction R02018. No gene is listed for this step.
8) dUDP <=> dUTP. Reaction R02331 (Dtox_0230), as in step 2 of module M00938.

[Adenine ribonucleotide degradation, AMP => Urate (module M00958, partly present)]
1) AMP => IMP. Reaction R00181. No gene is listed for this step.
2) IMP => Inosine. IMP + H2O <=> Inosine + Orthophosphate (R01126, EC 3.1.3.5). Catalysed by 5'/3'-nucleotidase: Dtox_1365.
3) From the substrate of step 1: AMP => Adenosine. AMP + H2O <=> Adenosine + Orthophosphate (R00183, EC 3.1.3.5). Catalysed by 5'/3'-nucleotidase: Dtox_1365.
4) Adenosine => Inosine. Adenosine + H2O <=> Inosine + Ammonia (R01560, EC 3.5.4.4). Catalysed by purine-nucleoside/S-methyl-5'-thioadenosine phosphorylase / adenosine deaminase: Dtox_1076.
5) Inosine <=> Hypoxanthine. Inosine + Orthophosphate <=> Hypoxanthine + alpha-D-Ribose 1-phosphate (R01863, EC 2.4.2.1). Catalysed by purine-nucleoside/S-methyl-5'-thioadenosine phosphorylase / adenosine deaminase: Dtox_1076.
6) Hypoxanthine => Xanthine. Reaction R01768 or R01769. No gene is listed for this step.
7) Xanthine => Urate. Reaction R02103 or R02107. No gene is listed for this step.

[Guanine ribonucleotide degradation, GMP => Urate (module M00959, partly present)]
1) GMP => Guanosine. GMP + H2O <=> Guanosine + Orthophosphate (R01227, EC 3.1.3.5). Catalysed by 5'/3'-nucleotidase: Dtox_1365.
2) Guanosine <=> Guanine. Guanosine + Orthophosphate <=> Guanine + alpha-D-Ribose 1-phosphate (R02147, EC 2.4.2.1). Catalysed by purine-nucleoside/S-methyl-5'-thioadenosine phosphorylase / adenosine deaminase: Dtox_1076.
3) Guanine => Xanthine. Reaction R01676. No gene is listed for this step.
4) Xanthine => Urate. Reaction R02103 or R02107. No gene is listed for this step.

[Further reactions]
- Adenine <=> AMP. AMP + Diphosphate <=> Adenine + 5-Phospho-alpha-D-ribose 1-diphosphate (R00190, EC 2.4.2.7). Catalysed by adenine phosphoribosyltransferase: Dtox_2288.
- Adenine => Hypoxanthine. Adenine + H2O <=> Hypoxanthine + Ammonia (R01244, EC 3.5.4.2). Catalysed by adenine deaminase: Dtox_0973, Dtox_3359.
- Hypoxanthine => IMP. IMP + Diphosphate <=> Hypoxanthine + 5-Phospho-alpha-D-ribose 1-diphosphate (R01132, EC 2.4.2.8). Catalysed by hypoxanthine phosphoribosyltransferase: Dtox_0723.
- dGTP => Deoxyguanosine. dGTP + H2O <=> Deoxyguanosine + Triphosphate (R01856, EC 3.1.5.1). Catalysed by dGTPase: Dtox_3038.
- dGMP => Deoxyguanosine. dGMP + H2O <=> Deoxyguanosine + Orthophosphate (R01968, EC 3.1.3.5). Catalysed by 5'/3'-nucleotidase: Dtox_1365.
- Guanine => GMP. GMP + Diphosphate <=> Guanine + 5-Phospho-alpha-D-ribose 1-diphosphate (R01229, EC 2.4.2.8). Catalysed by hypoxanthine phosphoribosyltransferase: Dtox_0723.
- dGMP <=> dGDP. ATP + dGMP <=> ADP + dGDP (R02090, EC 2.7.4.8). Catalysed by guanylate kinase: Dtox_2318.
- Uracil => UMP. UMP + Diphosphate <=> Uracil + 5-Phospho-alpha-D-ribose 1-diphosphate (R00966, EC 2.4.2.9). Catalysed by uracil phosphoribosyltransferase: Dtox_3527; pyrimidine operon attenuation protein / uracil phosphoribosyltransferase: Dtox_2356.
- UMP => Uridine. UMP + H2O <=> Uridine + Orthophosphate (R00963, EC 3.1.3.5). Catalysed by 5'/3'-nucleotidase: Dtox_1365.
- Uridine => UMP. ATP + Uridine <=> ADP + UMP (R00964, EC 2.7.1.48). Catalysed by uridine kinase: Dtox_3162.
- Uridine => UMP. GTP + Uridine <=> GDP + UMP (R00968, EC 2.7.1.48). Catalysed by uridine kinase: Dtox_3162.
- Uridine <=> Uracil. Uridine + Orthophosphate <=> Uracil + alpha-D-Ribose 1-phosphate (R01876, EC 2.4.2.2). Catalysed by pyrimidine-nucleoside phosphorylase: Dtox_2054.
- CMP => Cytidine. CMP + H2O <=> Cytidine + Orthophosphate (R00511, EC 3.1.3.5). Catalysed by 5'/3'-nucleotidase: Dtox_1365.
- Cytidine => CMP. ATP + Cytidine <=> ADP + CMP (R00513, EC 2.7.1.48). Catalysed by uridine kinase: Dtox_3162.
- CMP <=> CDP. ATP + CMP <=> ADP + CDP (R00512, EC 2.7.4.25). Catalysed by CMP/dCMP kinase: Dtox_2100.
- Cytidine => CMP. GTP + Cytidine <=> GDP + CMP (R00517, EC 2.7.1.48). Catalysed by uridine kinase: Dtox_3162.
- Cytidine => Uridine. Cytidine + H2O <=> Uridine + Ammonia (R01878, EC 3.5.4.5). Catalysed by cytidine deaminase: Dtox_3067.
- Cytidine <=> Cytosine. Cytidine + Orthophosphate <=> Cytosine + alpha-D-Ribose 1-phosphate (R02296, EC 2.4.2.2). Catalysed by pyrimidine-nucleoside phosphorylase: Dtox_2054.
- dCMP => dUMP. dCMP + H2O <=> dUMP + Ammonia (R01663, EC 3.5.4.12). Catalysed by dCMP deaminase: Dtox_4176.
- dUMP => dUDP. ATP + dUMP <=> ADP + dUDP (R02098, EC 2.7.4.9). Catalysed by dTMP kinase: Dtox_0100.
- dUMP => Deoxyuridine. dUMP + H2O <=> Deoxyuridine + Orthophosphate (R02102, EC 3.1.3.5). Catalysed by 5'/3'-nucleotidase: Dtox_1365.
- dCMP => Deoxycytidine. dCMP + H2O <=> Deoxycytidine + Orthophosphate (R01664, EC 3.1.3.5). Catalysed by 5'/3'-nucleotidase: Dtox_1365.
- dCMP <=> dCDP. ATP + dCMP <=> ADP + dCDP (R01665, EC 2.7.4.25). Catalysed by CMP/dCMP kinase: Dtox_2100.
- Deoxycytidine => Deoxyuridine. Deoxycytidine + H2O <=> Deoxyuridine + Ammonia (R02485, EC 3.5.4.5). Catalysed by cytidine deaminase: Dtox_3067.
- dTMP => Thymidine. dTMP + H2O <=> Thymidine + Orthophosphate (R01569, EC 3.1.3.5). Catalysed by 5'/3'-nucleotidase: Dtox_1365.
- Thymidine <=> Thymine. Thymidine + Orthophosphate <=> Thymine + 2-Deoxy-D-ribose 1-phosphate (R01570, EC 2.4.2.2). Catalysed by pyrimidine-nucleoside phosphorylase: Dtox_2054.
- dTTP => dTMP. dTTP + H2O <=> dTMP + Diphosphate (R11323, EC 3.6.1.-). Catalysed by nucleoside triphosphate pyrophosphatase: Dtox_3341.
- Adenosine <=> Adenine. Adenosine + Orthophosphate <=> Adenine + alpha-D-Ribose 1-phosphate (R01561, EC 2.4.2.1). Catalysed by purine-nucleoside/S-methyl-5'-thioadenosine phosphorylase / adenosine deaminase: Dtox_1076.
- Xanthine => Xanthosine 5'-phosphate. Xanthosine 5'-phosphate + Diphosphate <=> Xanthine + 5-Phospho-alpha-D-ribose 1-diphosphate (R02142, EC 2.4.2.8). Catalysed by hypoxanthine phosphoribosyltransferase: Dtox_0723.
- Xanthosine 5'-phosphate => Xanthosine. Xanthosine 5'-phosphate + H2O <=> Xanthosine + Orthophosphate (R02719, EC 3.1.3.5). Catalysed by 5'/3'-nucleotidase: Dtox_1365.
- ATP => dATP. ATP + Formate <=> dATP + CO2 + H2O (R11634, EC 1.1.98.6). Catalysed by ribonucleoside-triphosphate reductase (formate): Dtox_1071, Dtox_1878, Dtox_3904.
- GTP => dGTP. GTP + Formate <=> dGTP + CO2 + H2O (R11633, EC 1.1.98.6). Catalysed by ribonucleoside-triphosphate reductase (formate): Dtox_1071, Dtox_1878, Dtox_3904.
- UTP => UMP. UTP + H2O <=> UMP + Diphosphate (R00662, EC 3.6.1.-). Catalysed by nucleoside triphosphate pyrophosphatase: Dtox_3341.
- UTP => dUTP. UTP + Formate <=> dUTP + CO2 + H2O (R11635, EC 1.1.98.6). Catalysed by ribonucleoside-triphosphate reductase (formate): Dtox_1071, Dtox_1878, Dtox_3904.
- CTP => CMP. CTP + H2O <=> CMP + Diphosphate (R00515, EC 3.6.1.-). Catalysed by nucleoside triphosphate pyrophosphatase: Dtox_3341.
- CTP => dCTP. CTP + Formate <=> dCTP + CO2 + H2O (R11636, EC 1.1.98.6). Catalysed by ribonucleoside-triphosphate reductase (formate): Dtox_1071, Dtox_1878, Dtox_3904.
- XTP => Xanthosine 5'-phosphate. XTP + H2O <=> Xanthosine 5'-phosphate + Diphosphate (R02720, EC 3.6.1.66). Catalysed by XTP/dITP diphosphohydrolase: Dtox_3621.
- dIDP <=> dITP. ATP + dIDP <=> ADP + dITP (R03530, EC 2.7.4.6). Catalysed by nucleoside-diphosphate kinase: Dtox_0230.
- dITP => 2'-Deoxyinosine 5'-phosphate. dITP + H2O <=> 2'-Deoxyinosine 5'-phosphate + Diphosphate (R03531, EC 3.6.1.66). Catalysed by XTP/dITP diphosphohydrolase: Dtox_3621.
- 2'-Deoxyinosine 5'-phosphate => Deoxyinosine. 2'-Deoxyinosine 5'-phosphate + H2O <=> Deoxyinosine + Orthophosphate (R12958, EC 3.1.3.5). Catalysed by 5'/3'-nucleotidase: Dtox_1365.
- IDP <=> ITP. ATP + IDP <=> ADP + ITP (R00722, EC 2.7.4.6). Catalysed by nucleoside-diphosphate kinase: Dtox_0230.
- dAMP <=> dADP. ATP + dAMP <=> ADP + dADP (R01547, EC 2.7.4.3). Catalysed by adenylate kinase: Dtox_1338.
- dAMP => Deoxyadenosine. dAMP + H2O <=> Deoxyadenosine + Orthophosphate (R02088, EC 3.1.3.5). Catalysed by 5'/3'-nucleotidase: Dtox_1365.

[Modules complete in this genome]
- Adenine ribonucleotide biosynthesis, IMP => ADP,ATP (M00049)
- Guanine ribonucleotide biosynthesis, IMP => GDP,GTP (M00050)
- Pyrimidine ribonucleotide biosynthesis, UMP => UDP/UTP,CDP/CTP (M00052)
